AGORA2 Salmonella enterica subsp enterica serovar Heidelberg str CFSAN00322: Phenylalanine metabolism
Organism: Salmonella enterica subsp enterica serovar Heidelberg str CFSAN00322
11 reactions and 19 genes.

1. 3-deoxy-D-arabino-heptulosonate 7-phosphate synthetase (DDPA), EC 4.1.2.15
   D-Erythrose 4-phosphate + Water + Phosphoenolpyruvate → 2-Dehydro-3-deoxy-D-arabino-heptonate 7-phosphate + hydrogenphosphate  (cytosol)
   Genes: unknown gene and (CFSAN00322_RS28085 or CFSAN00322_RS27225 or CFSAN00322_RS35415) and unknown gene

2. 3-dehydroquinate synthase (DHQS), EC 4.2.3.4
   2-Dehydro-3-deoxy-D-arabino-heptonate 7-phosphate → 3-Dehydroquinate + hydrogenphosphate  (cytosol)
   Genes: CFSAN00322_RS40390

3. 3-dehydroquinate dehydratase, irreversible (DHQTi), EC 4.2.1.10
   3-Dehydroquinate → 3-Dehydroshikimate + Water  (cytosol)
   Genes: CFSAN00322_RS35470

4. shikimate dehydrogenase (SHK3Dr), EC 1.1.1.25
   3-Dehydroshikimate + proton + Nicotinamide adenine dinucleotide phosphate - reduced ⇌ Nicotinamide adenine dinucleotide phosphate + Shikimate  (cytosol)
   Genes: CFSAN00322_RS39975 or CFSAN00322_RS35475 or CFSAN00322_RS30700

5. shikimate kinase (SHKK), EC 2.7.1.71
   ATP + Shikimate → ADP + proton + Shikimate 5-phosphate  (cytosol)
   Genes: 1182164.3.3430_1.peg or 1182164.3.4228_3.peg

6. 3-phosphoshikimate 1-carboxyvinyltransferase (PSCVT), EC 2.5.1.19
   Phosphoenolpyruvate + Shikimate 5-phosphate ⇌ 5-O-(1-Carboxyvinyl)-3-phosphoshikimate + hydrogenphosphate  (cytosol)
   Genes: 1182164.3.3547_6.peg

7. chorismate synthase (CHORS), EC 4.2.3.5
   5-O-(1-Carboxyvinyl)-3-phosphoshikimate → chorismate + hydrogenphosphate  (cytosol)
   Genes: 1182164.3.147.peg

8. chorismate mutase (CHORM), EC 5.4.99.5
   chorismate → Prephenate  (cytosol)
   Genes: 1182164.3.581_10_23.peg or 1182164.3.583_10_13.peg

9. L-arogenate:2-oxoglutarate aminotransferase (LARGNAT), EC 2.6.1.57
   L-Arogenate + Oxaloacetate ⇌ L-aspartate + Prephenate  (cytosol)
   Genes: 1182164.3.2433_21.peg or 1182164.3.3651_20.peg or 1182164.3.4111_16.peg or 1182164.3.4770_21.peg or 1182164.3.781_21.peg

10. prephenate dehydratase (PPNDH), EC 4.2.1.51
   proton + Prephenate → Carbon dioxide + Water + keto-phenylpyruvate  (cytosol)
   Genes: 1182164.3.583_10_13.peg

11. Phenylalanine Transaminase (PHETA1), EC 2.6.1.1, 2.6.1.42, 2.6.1.5, 2.6.1.57, 2.6.1.58, 2.6.1.9
   2-Oxoglutarate + L-phenylalanine ⇌ L-glutamate + keto-phenylpyruvate  (cytosol)
   Genes: 1182164.3.2433_21.peg or 1182164.3.3651_20.peg or 1182164.3.4111_16.peg or 1182164.3.4770_21.peg or 1182164.3.781_21.peg